Draft network from reut: Biosynthesis of steroids
Organism: Ralstonia pseudosolanacearum GMI1000
12 reactions and 10 genes.

1. 1-deoxy-D-xylulose 5-phosphate synthase (DOXPS), EC 2.2.1.7
   pyr + g3p + H+ -> dx5p + CO2  (cytosol)
   Genes: RSc2221

2. 1-deoxy-D-xylulose reductoisomerase (DOXRTI), EC 1.1.1.267
   NADPH + H+ + dx5p -> NADP+ + mde4p  (cytosol)
   Genes: RSc1410

3. 2-C-methyl-Derythritol 4-phosphate cytidylyltransferase (ME4PCT), EC 2.7.7.60
   CTP C9H12N3O14P3 + mde4p -> Diphosphate + cdpmde  (cytosol)
   Genes: RSc1643

4. 4-(cytidine 5'-diphospho)-2-Cmethyl-D-erythritol kinase (CDPMDEK), EC 2.7.1.148
   cdpmde + ATP C10H12N5O13P3 -> 2pcdpmde + H+ + ADP C10H12N5O10P2  (cytosol)
   Genes: RSc0396

5. 2-C-methyl-Derythritol 2,4-cyclodiphosphate synthase (MECDPS), EC 4.6.1.12
   2pcdpmde -> CMP C9H12N3O8P + mdecpp  (cytosol)
   Genes: RSc1644

6. 2C-methyl-Derythritol 2,4 cyclodiphosphate dehydratase (MECDPDHT), EC 1.17.4.3
   mdecpp + H+ + NADH -> hmb4pp + H2O + NAD+  (cytosol)
   Genes: RSc1215

7. 1-hydroxy-2-methyl-2-(E)-butenyl 4-diphosphate reductase (dmpp) (HMB4PPR), EC 1.17.1.2
   hmb4pp + H+ + NADH -> dmpp + H2O + NAD+  (cytosol)
   Genes: (no_ortholog) or (RSc2442)

8. geranyltranstransferase (DMRATT), EC 2.5.1.10
   ipp + dmpp -> H+ + Diphosphate + gpp  (cytosol)
   Genes: RSc2222

9. geranyltranstransferase (GRATT), EC 2.5.1.10
   ipp + gpp -> frdp + Diphosphate + H+  (cytosol)
   Genes: RSc2222

10. Octaprenyl pyrophosphate synthase (OCTPPS), EC 2.5.1.29
   frdp + 5 ipp -> opp + 5 H+ + 5 Diphosphate  (cytosol)

11. 1-hydroxy-2-methyl-2-(E)-butenyl 4-diphosphate reductase (HMB4DPR), EC 1.17.1.2
   H+ + hmb4pp + NADH -> H2O + ipp + NAD+  (cytosol)
   Genes: (no_ortholog) or (RSc2442)

12. transhexaprenyltranstransferase (THPT), EC 2.5.1.30
   hppp + ipp -> heppp + Diphosphate + H+  (cytosol)
   Genes: RSc2823

Genes: RSc1215, RSc2222, RSc1410, RSc0396, RSc1643, RSc1644, RSc2823, no_ortholog, RSc2442, RSc2221